all_models_refined (auz107/DS_Lab): Reactions with no subsystem
Organism: Helicobacter pylori
1 reaction.

1. growth demand (BiomassHP_published)
   0.05 5-Methyltetrahydrofolate + 5e-05 Acetyl-CoA + 0.488 L-Alanine + 0.001 AMP + 0.281 L-Arginine + 0.229 L-Asparagine + 0.229 L-Aspartate + 45.7318 ATP + 6e-06 Biotin + 0.027907 Cardiolipin (Hpylori) + 6e-06 CoA + 0.126 CTP + 0.087 L-Cysteine + 0.0247 dATP + 0.0254 dCTP + 0.0254 dGTP + 0.0247 dTTP + 1e-05 FAD + 0.25 L-Glutamine + 0.25 L-Glutamate + 0.582 Glycine + 0.203 GTP + 45.5608 H2O + 0.09 L-Histidine + 0.276 L-Isoleucine + 0.428 L-Leucine + 0.0084 Lipopolysacharide Hp specific + 0.326 L-Lysine + 0.146 L-Methionine + 6e-06 Menaquinone 6 + 0.00215 NAD+ + 5e-05 NADH + 0.00013 NADP+ + 0.0004 NADPH + 0.074894 Phosphatidylethanolamine Hp specific + 0.0276 Peptidoglycan subunit of Escherichia coli + 0.016354 Phosphatidylglycerol Hp specific + 0.176 L-Phenylalanine + 6e-06 Protoheme + 0.21 L-Proline + 0.003374 Phosphatidylserine Hp specific + 0.035 Putrescine + 0.205 L-Serine + 0.007 Spermidine + 3e-06 Succinyl-CoA + 6e-06 Thiamin + 0.241 L-Threonine + 0.054 L-Tryptophan + 0.131 L-Tyrosine + 0.003 UDPglucose + 0.136 UTP + 0.402 L-Valine -> 45.5608 ADP + 45.5608 H+ + 45.5628 Phosphate + 0.7302 Diphosphate  (cytosol)